One subsystem of AGORA2 Prevotella maculosa DSM 19339 JCM 15638, a genome-scale metabolic model of Prevotella maculosa DSM 19339 JCM 15638, version 2.01: 13 reactions and 17 genes.
Reactions are grouped by the subsystem they have in other AGORA2 strains.

1. N-Acetylglucosamine-6-Phosphate Deacetylase, EC 3.5.1.25
   N-acetyl-D-glucosamine 6-phosphate(2-) + Water → Acetate + D-Glucosamine 6-phosphate  (cytoplasm)
   Genes: H164_RS0107280

2. Glucosamine-6-Phosphate Deaminase, EC 3.5.99.6
   D-Glucosamine 6-phosphate + Water → D-Fructose 6-phosphate + Ammonium  (cytoplasm)
   Genes: H164_RS0107285 or H164_RS0108580 or H164_RS0108575 or H164_RS0105880

3. Glutamine-Fructose-6-Phosphate Transaminase, EC 2.6.1.16
   D-Fructose 6-phosphate + L-glutamine → D-Glucosamine 6-phosphate + L-glutamate  (cytoplasm)
   Genes: H164_RS0102755

4. Hexosaminidase, EC 3.2.1.52
   N,N-diacetylchitobiose + Water ⇌ 2 N-acetyl-D-glucosamine  (cytoplasm)
   Genes: H164_RS0106840 or H164_RS0100640 or H164_RS0100825

5. CDPglucose 4,6-hydro-lyase, EC 4.2.1.45
   CDPglucose → CDP-4-dehydro-6-deoxy-D-glucose + Water  (cytoplasm)
   Genes: H164_RS0108965

6. UDP-N-Acetylglucosamine Diphosphorylase, EC 2.7.7.23
   N-Acetyl-D-glucosamine 1-phosphate + proton + UTP → Diphosphate + UDP-N-acetyl-alpha-D-glucosamine(2-)  (cytoplasm)

7. UDP-N-acetylglucosamine 2-epimerase, EC 5.1.3.14
   UDP-N-acetyl-alpha-D-glucosamine(2-) ⇌ UDP-N-acetyl-D-mannosamine  (cytoplasm)
   Genes: H164_RS0103460

8. UDP-N-acetyl-D-glucosamine 2-epimerase (Hydrolysis), EC 3.2.1.183, 5.1.3.14, 5.1.3.7
   Water + UDP-N-acetyl-alpha-D-glucosamine(2-) ⇌ N-acetyl-D-mannosamine + proton + UDP  (cytoplasm)
   Genes: H164_RS0103460

9. N-acetylneuraminate synthase, EC 2.5.1.56, 4.1.3.19
   N-acetyl-D-mannosamine + Water + Phosphoenolpyruvate → N-acetylneuraminate + hydrogenphosphate  (cytoplasm)
   Genes: H164_RS0103315

10. UDP-N-Acetylglucosamine 4-Epimerase, EC 5.1.3.7
   UDP-N-acetyl-alpha-D-glucosamine(2-) ⇌ UDP-N-acetyl-D-galactosamine(2-)  (cytoplasm)
   Genes: H164_RS0108655

11. UDP-N-acetylglucosamine acyltransferase, EC 2.3.1.129
   (R)-3-Hydroxytetradecanoyl-[acyl-carrier protein] + UDP-N-acetyl-alpha-D-glucosamine(2-) ⇌ acyl carrier protein + UDP-3-O-(3-hydroxytetradecanoyl)-N-acetylglucosamine  (cytoplasm)
   Genes: H164_RS0110380 or H164_RS0100920

12. UDP-N-acetylglucosamine 1-carboxyvinyltransferase (EC 2.5.1.7)
   Phosphoenolpyruvate + UDP-N-acetyl-alpha-D-glucosamine(2-) ⇌ hydrogenphosphate + UDP-N-acetyl-3-O-(1-carboxyvinyl)-D-glucosamine  (cytoplasm)
   Genes: H164_RS0111410

13. UDPgalactopyranose mutase, EC 5.4.99.9
   UDP-D-galactose(2-) → UDP-D-galacto-1,4-furanose  (cytoplasm)
   Genes: H164_RS0106370

Genes: H164_RS0103315, H164_RS0107280, H164_RS0106840, H164_RS0100640, H164_RS0100825, H164_RS0108965, H164_RS0107285, H164_RS0108580, H164_RS0108575, H164_RS0105880, H164_RS0102755, H164_RS0103460, H164_RS0108655, H164_RS0110380, H164_RS0100920, H164_RS0111410, H164_RS0106370

Subsystem: Aminosugar metabolism